One subsystem of KBase model GCF_000590925.1, a genome-scale metabolic model of Roseicyclus elongatus DSM 19469: 3 reactions and 2 genes.
The model file names no subsystems; reactions are grouped by the subsystem or pathway that their identifiers have in BiGG, VMH, KEGG or MetaCyc, so a group may be only a fragment of its pathway.

1. alanine racemase, EC 5.1.1.1
   L-Alanine <-> D-Alanine  (cytosol)
   Genes: ROSELON_RS11665
   KEGG R00401

2. D-Alanine:2-oxoglutarate aminotransferase, EC 2.6.1.21
   2-Oxoglutarate + D-Alanine <-> Pyruvate + D-Glutamate  (cytosol)
   Genes: ROSELON_RS04375
   KEGG R01148

3. D-AlanineD-Alanine ligase (ADP-forming), EC 6.3.2.4
   ATP + 2 D-Alanine -> ADP + Phosphate + H+ + Ala-Ala  (cytosol)
   KEGG R01150

Subsystem: D-Alanine metabolism